Organism: Mus musculus
Category: Metabolic

Summary:
A triglyceride (TG, triacylglycerol, TAG, or triacylglyceride) is an ester derived from glycerol and three fatty acids. Triglycerides are the main constituents of body fat in humans and other animals, as well as vegetable fat. They are also present in the blood to enable the bidirectional transference of adipose fat and blood glucose from the liver, and are a major component of human skin oils (Wikipedia). De novo biosynthesis of triglycerides is also known as the phosphatidic acid pathway, and it is mainly associated with the liver and adipose tissue. All membrane-localized enzymes are coloured dark green in the image. First, dihydroxyacetone phosphate (or glycerone phosphate) from glycolysis is used by the cytosolic enzyme glycerol-3-phosphate dehydrogenase [NAD(+)] to synthesize sn-glycerol 3-phosphate. Second, the mitochondrial outer membrane enzyme glycerol-3-phosphate acyltransferase esterifies an acyl-group to the sn-1 position of sn-glycerol 3-phosphate to form 1-acyl-sn-glycerol 3-phosphate (lysophosphatidic acid or LPA). The next three steps are localized to the endoplasmic reticulum membrane. The enzyme 1-acyl-sn-glycerol-3-phosphate acyltransferase converts LPA into phosphatidic acid (1,2-diacyl-sn-glycerol 3-phosphate) by esterifying an acyl-group to the sn-2 position of the glycerol backbone. Next, magnesium-dependent phosphatidate phosphatase catalyzes the conversion of phosphatidic acid into diacylglycerol. Last, the enzyme diacylglycerol O-acyltransferase synthesizes triacylglycerol from diacylglycerol and a fatty acyl-CoA.

Proteins:
Diacylglycerol O-acyltransferase 1 (Dgat1, Q9Z2A7); Glycerol-3-phosphate acyltransferase 1, mitochondrial (Gpam, Q61586); Phosphatidate phosphatase LPIN1 (Lpin1, Q91ZP3); 1-acyl-sn-glycerol-3-phosphate acyltransferase beta (Agpat2, Q8K3K7); Glycerol-3-phosphate dehydrogenase [NAD(+)], cytoplasmic (Gpd1, P13707)

Metabolites:
Coenzyme A; DG(i-20:0/14:0/0:0); Dihydroxyacetone phosphate; Glycerol 3-phosphate; Hydrogen Ion; Isoeicosanoyl-CoA; Isotetradecanoyl-CoA; LPA(i-20:0/0:0); NAD; NADH; PA(i-20:0/14:0); Phosphate; TG(i-20:0/14:0/i-14:0); Tetradecanoyl-CoA; Water

Steps:
1. NADH + Dihydroxyacetone phosphate + Hydrogen Ion => NAD + Glycerol 3-phosphate; catalysed by Glycerol-3-phosphate dehydrogenase [NAD(+)], cytoplasmic (Gpd1)
2. Isoeicosanoyl-CoA + Glycerol 3-phosphate => Coenzyme A + LPA(i-20:0/0:0); catalysed by Glycerol-3-phosphate acyltransferase 1, mitochondrial (Gpam)
3. Transport: LPA(i-20:0/0:0) [Mitochondrial Outer Membrane] => LPA(i-20:0/0:0) [Endoplasmic Reticulum Membrane]
4. LPA(i-20:0/0:0) + Tetradecanoyl-CoA => Coenzyme A + PA(i-20:0/14:0); catalysed by 1-acyl-sn-glycerol-3-phosphate acyltransferase beta (Agpat2)
5. Water + PA(i-20:0/14:0) => DG(i-20:0/14:0/0:0) + Phosphate; catalysed by Phosphatidate phosphatase LPIN1 (Lpin1)
6. DG(i-20:0/14:0/0:0) + Isotetradecanoyl-CoA => Coenzyme A + TG(i-20:0/14:0/i-14:0); catalysed by Diacylglycerol O-acyltransferase 1 (Dgat1)

Linked pathways:
Glycolysis via Dihydroxyacetone phosphate

Pathway: De Novo Triacylglycerol Biosynthesis TG(i-20:0/14:0/i-14:0) (SMP0103751, PW104791)